Organism: Mus musculus
Category: Metabolic
Propagated by homology from PW040836

Summary:
A triglyceride (TG, triacylglycerol, TAG, or triacylglyceride) is an ester derived from glycerol and three fatty acids. Triglycerides are the main constituents of body fat in humans and other animals, as well as vegetable fat. They are also present in the blood to enable the bidirectional transference of adipose fat and blood glucose from the liver, and are a major component of human skin oils (Wikipedia). De novo biosynthesis of triglycerides is also known as the phosphatidic acid pathway, and it is mainly associated with the liver and adipose tissue. All membrane-localized enzymes are coloured dark green in the image. First, dihydroxyacetone phosphate (or glycerone phosphate) from glycolysis is used by the cytosolic enzyme glycerol-3-phosphate dehydrogenase [NAD(+)] to synthesize sn-glycerol 3-phosphate. Second, the mitochondrial outer membrane enzyme glycerol-3-phosphate acyltransferase esterifies an acyl-group to the sn-1 position of sn-glycerol 3-phosphate to form 1-acyl-sn-glycerol 3-phosphate (lysophosphatidic acid or LPA). The next three steps are localized to the endoplasmic reticulum membrane. The enzyme 1-acyl-sn-glycerol-3-phosphate acyltransferase converts LPA into phosphatidic acid (1,2-diacyl-sn-glycerol 3-phosphate) by esterifying an acyl-group to the sn-2 position of the glycerol backbone. Next, magnesium-dependent phosphatidate phosphatase catalyzes the conversion of phosphatidic acid into diacylglycerol. Last, the enzyme diacylglycerol O-acyltransferase synthesizes triacylglycerol from diacylglycerol and a fatty acyl-CoA.

Reactions and transport:
1. NADH + Dihydroxyacetone phosphate + Hydrogen Ion => NAD + Glycerol 3-phosphate; enzyme: Glycerol-3-phosphate dehydrogenase [NAD(+)], cytoplasmic (Gpd1)
2. Isoeicosanoyl-CoA + Glycerol 3-phosphate => Coenzyme A + LPA(i-20:0/0:0); enzyme: Glycerol-3-phosphate acyltransferase 1, mitochondrial (Gpam)
3. Transport: LPA(i-20:0/0:0) [Mitochondrial Outer Membrane] => LPA(i-20:0/0:0) [Endoplasmic Reticulum Membrane]
4. LPA(i-20:0/0:0) + Tetradecanoyl-CoA => Coenzyme A + PA(i-20:0/14:0); enzyme: 1-acyl-sn-glycerol-3-phosphate acyltransferase beta (Agpat2)
5. Water + PA(i-20:0/14:0) => DG(i-20:0/14:0/0:0) + Phosphate; enzyme: Phosphatidate phosphatase LPIN1 (Lpin1)
6. DG(i-20:0/14:0/0:0) + Nonadecanoyl-CoA => Coenzyme A + TG(i-20:0/14:0/19:0); enzyme: Diacylglycerol O-acyltransferase 1 (Dgat1)

Linked pathways:
Glycolysis via Dihydroxyacetone phosphate

Proteins:
Diacylglycerol O-acyltransferase 1 (Dgat1, Q9Z2A7); Glycerol-3-phosphate acyltransferase 1, mitochondrial (Gpam, Q61586); Phosphatidate phosphatase LPIN1 (Lpin1, Q91ZP3); 1-acyl-sn-glycerol-3-phosphate acyltransferase beta (Agpat2, Q8K3K7); Glycerol-3-phosphate dehydrogenase [NAD(+)], cytoplasmic (Gpd1, P13707)

Metabolites:
Coenzyme A; DG(i-20:0/14:0/0:0); Dihydroxyacetone phosphate; Glycerol 3-phosphate; Hydrogen Ion; Isoeicosanoyl-CoA; LPA(i-20:0/0:0); NAD; NADH; Nonadecanoyl-CoA; PA(i-20:0/14:0); Phosphate; TG(i-20:0/14:0/19:0); Tetradecanoyl-CoA; Water

References:
PMID 8944226

Pathway: De Novo Triacylglycerol Biosynthesis TG(i-20:0/14:0/19:0) (SMP0103745, PW104785)